GCF_964240785.1 (pascalaldo/bigg_models_data): Pyrimidine metabolism
Organism: an organism or community that the file does not name
19 reactions and 7 genes.
The model file names no subsystems; reactions are grouped by the subsystem or pathway that their identifiers have in BiGG, VMH, KEGG or MetaCyc, so a group may be only a fragment of its pathway.

reaction | equation | compartment | EC | gene rule | PMID
DATUP: DATP:uridine 5'-phosphotransferase | DATP + Uridine -> DADP + H+ + UMP | cytosol | 2.7.1.48 | CLOINNGCF_964240785_19705 | -
DCMPDA: DCMP deaminase | DCMP + H2O + H+ -> DUMP + Ammonium | cytosol | 3.5.4.12 | CLOINNGCF_964240785_11420 or CLOINNGCF_964240785_13410 | -
DGTUP: DGTP:uridine 5'-phosphotransferase | DGTP + Uridine -> DGDP + H+ + UMP | cytosol | 2.7.1.48 | CLOINNGCF_964240785_19705 | -
DTTUP: DTTP:uridine 5'-phosphotransferase | DTTP + Uridine -> DTDP + H+ + UMP | cytosol | 2.7.1.48 | CLOINNGCF_964240785_19705 | -
PYNP1: Pyrimidine-nucleoside phosphorylase (cytosine) | Cytosine + Alpha-D-Ribose 1-phosphate <-> Cytidine + Phosphate | cytosol | 2.4.2.2 | CLOINNGCF_964240785_12510 | -
DATCY: DATP:cytidine 5'-phosphotransferase | Cytidine + DATP -> CMP + DADP + H+ | cytosol | 2.7.1.48 | CLOINNGCF_964240785_19705 | -
DCTCP: DCTP:cytidine 5'-phosphotransferase | Cytidine + DCTP -> CMP + DCDP + H+ | cytosol | 2.7.1.48 | CLOINNGCF_964240785_19705 | -
DGTCY: DGTP:cytidine 5'-phosphotransferase | Cytidine + DGTP -> CMP + DGDP + H+ | cytosol | 2.7.1.48 | CLOINNGCF_964240785_19705 | -
DTTGY: DTTP:cytidine 5'-phosphotransferase | Cytidine + DTTP -> CMP + DTDP + H+ | cytosol | 2.7.1.48 | CLOINNGCF_964240785_19705 | -
DUTCP: DUTP:cytidine 5'-phosphotransferase | Cytidine + DUTP <-> CMP + DUDP + H+ | cytosol | 2.7.1.48 | CLOINNGCF_964240785_19705 | -
ITCY: ITP:cytidine 5'-phosphotransferase | Cytidine + ITP -> CMP + H+ + IDP | cytosol | 2.7.1.48 | CLOINNGCF_964240785_13800 or CLOINNGCF_964240785_19705 | -
PYK5: Pyruvate kinase(5) | H+ + IDP + Phosphoenolpyruvate -> ITP + Pyruvate | cytosol | 2.7.1.40 | CLOINNGCF_964240785_08775 | -
URIK3: Uridine kinase (ITP:Uridine) | ITP + Uridine -> H+ + IDP + UMP | cytosol | 2.7.1.48 | CLOINNGCF_964240785_13800 or CLOINNGCF_964240785_19705 | -
UTCY: UTP:cytidine 5'-phosphotransferase | Cytidine + UTP -> CMP + H+ + UDP | cytosol | 2.7.1.48 | CLOINNGCF_964240785_19705 | -
RNTR3_2 | CTP + Reduced FMN -> DCTP + FMN C17H19N4O9P + H2O | cytosol | - | CLOINNGCF_964240785_02125 | -
DCTUP: DCTP:uridine 5'-phosphotransferase | DCTP + Uridine -> DCDP + H+ + UMP | cytosol | 2.7.1.48 | CLOINNGCF_964240785_19705 | -
RNTR4_2 | Reduced FMN + UTP -> DUTP + FMN C17H19N4O9P + H2O | cytosol | - | CLOINNGCF_964240785_02125 | -
DUTUP: DUTP:uridine 5'-phosphotransferase | DUTP + Uridine -> DUDP + H+ + UMP | cytosol | 2.7.1.48 | CLOINNGCF_964240785_19705 | -
UTUP: UTP:uridine 5'-phosphotransferase | Uridine + UTP -> H+ + UDP + UMP | cytosol | 2.7.1.48 | CLOINNGCF_964240785_19705 | -